One subsystem of AGORA2 Acinetobacter baumannii AC12, a genome-scale metabolic model of Acinetobacter baumannii AC12, version 2.01: 3 reactions and 4 genes.

1. D-Fructose 1-Phosphate D-Glyceraldehyde-3-Phosphate-Lyase, EC 4.1.2.13
   D-Fructose 1-phosphate ⇌ Dihydroxyacetone phosphate + D-Glyceraldehyde  (cytosol)
   Genes: Acinetobacter_baumannii_AC12__.RAST.CDS.144
   Rhea 30854; KEGG R02568; MetaNetX MNXR99460

2. Phosphomannomutase, EC 5.4.2.8
   D-Mannose 1-phosphate ⇌ D-Mannose 6-phosphate  (cytosol)
   Genes: Acinetobacter_baumannii_AC12__.RAST.CDS.634 or Acinetobacter_baumannii_AC12__.RAST.CDS.1447
   Rhea 11143; KEGG R01818; MetaNetX MNXR101729

3. Mannose-6-Phosphate Isomerase, EC 5.3.1.8
   D-Mannose 6-phosphate ⇌ D-Fructose 6-phosphate  (cytosol)
   Genes: Acinetobacter_baumannii_AC12__.RAST.CDS.1634
   KEGG R01819; MetaNetX MNXR101382

Subsystem: Fructose and mannose metabolism